One subsystem of EMBL GEMs Peptoniphilus duerdenii ATCC BAA 1640, a genome-scale metabolic model of Peptoniphilus duerdenii ATCC BAA 1640: 4 reactions and 1 gene.
The model file names no subsystems; reactions are grouped by the subsystem or pathway that their identifiers have in BiGG, VMH, KEGG or MetaCyc, so a group may be only a fragment of its pathway.

- 4-Hydroxybutanoyl-CoA => H2O + Vinylacetyl-CoA in the cytosol. 4-hydroxybutanoyl-CoA dehydratase, no gene assigned.
- ATP + Butyrate (n-C4:0) => ADP + Butanoyl phosphate in the cytosol. Butyrate kinase (EC 2.7.2.7), no gene assigned.
- Butanoyl-CoA + Phosphate <=> CoA + Butanoyl phosphate in the cytosol. Phosphate butyryltransferase (EC 2.3.1.19), encoded by WP_008901598.1.
- CO2 + H2O <=> H+ + Bicarbonate in the cytosol. HCO3 equilibration reaction (EC 4.2.1.1), spontaneous (no gene).

Subsystem: Butanoate metabolism